AGORA2 Helicobacter pylori HP260AFi: Glutamate metabolism
Organism: Helicobacter pylori HP260AFi
7 reactions and 8 genes.
Reactions are grouped by the subsystem they have in other AGORA2 strains.

1. glutamate racemase, EC 5.1.1.3
   D-Glutamate <=> L-glutamate  (cytoplasm)
   Genes: 1159076.3.1071.peg
   MetaNetX MNXR31606

2. ATP:L-glutamate 1-phosphotransferase
   ATP + L-glutamate + H+ <=> ADP + L-Glutamyl 1-phosphate  (cytoplasm)
   Genes: HMPREF1448_RS09550 or WP_000879974.1

3. Glutamine Synthetase, EC 6.3.1.2
   ATP + L-glutamate + Ammonium => ADP + L-glutamine + H+ + phosphate  (cytoplasm)
   Genes: 1159076.3.114_18.peg
   Rhea 16172; KEGG R00253; MetaNetX MNXR100024

4. Glutamate Decarboxylase, EC 4.1.1.15
   L-glutamate + H+ => 4-Aminobutanoate + CO2  (cytoplasm)
   Genes: WP_001952783.1 or HMPREF1448_RS06020
   Rhea 17788; KEGG R00261; MetaNetX MNXR95942

5. glutamate dehydrogenase (NADP), EC 1.4.1.4
   L-glutamate + H2O + NADP+ <=> 2-Oxoglutarate + H+ + NADPH + Ammonium  (cytoplasm)
   Genes: 1159076.3.324_8.peg
   MetaNetX MNXR82980

6. 1-pyrroline-5-carboxylate dehydrogenase, EC 1.5.1.12
   1-Pyrroline-5-carboxylate + 2 H2O + NAD+ => L-glutamate + H+ + NADH  (cytoplasm)
   Genes: HMPREF1448_RS04120
   MetaNetX MNXR69619

7. 1-pyrroline-5-carboxylate dehydrogenase, EC 1.5.1.12
   L-Glutamate 5-semialdehyde + H2O + NAD+ => L-glutamate + 2 H+ + NADH  (cytoplasm)
   Genes: HMPREF1448_RS04120
   MetaNetX MNXR32297